Organism: Saccharomyces cerevisiae S288C
Source: YMDB

Reactions of these enzymes among the pathway's metabolites
1. PA(10:0/15:1(9Z)) + Hydrogen Ion + Cytidine triphosphate => Pyrophosphate + CDP-DG(10:0/15:1(9Z)); enzyme: Phosphatidate cytidylyltransferase (CDS1), Phosphatidate cytidylyltransferase, mitochondrial (TAM41)
2. CDP-DG(10:0/15:1(9Z)) + Glycerol 3-phosphate => PGP(16:0/16:0) + Hydrogen Ion + Cytidine monophosphate; enzyme: CDP-diacylglycerol--glycerol-3-phosphate 3-phosphatidyltransferase (PGS1)
3. PGP(16:0/16:0) + water => phosphate + PG(16:0/16:0); enzyme: Phosphatidylglycerophosphatase GEP4, mitochondrial (GEP4)
4. PG(16:0/16:0) + CDP-DG(18:1(11Z)/25:1(9Z)) => Cytidine monophosphate + Hydrogen Ion + CL(10:0/15:1(9Z)/18:1(11Z)/25:1(9Z)); enzyme: Cardiolipin synthase (CRD1)
5. CL(10:0/15:1(9Z)/18:1(11Z)/25:1(9Z)) => 1-MLCL(0:0/16:0/16:0/16:0); enzyme: Cld1p (N1P9W4)
6. 2-MLCL(16:0/16:0/16:0/0:0) => CL(10:0/15:1(9Z)/18:1(11Z)/25:1(9Z)); enzyme: Taz1p (N1NWI7)

Proteins
Probable 1-acyl-sn-glycerol-3-phosphate acyltransferase (SLC1, YDL052C, P33333); Glycerol-3-phosphate O-acyltransferase 1 (GPT1, YBL011W, P32784); Glycerol-3-phosphate O-acyltransferase 2 (GPT2, YKR067W, P36148); Lysophospholipid acyltransferase (ALE1, YOR175C, Q08548); CDP-diacylglycerol--glycerol-3-phosphate 3-phosphatidyltransferase (PGS1, YCL004W, P25578); Phosphatidate cytidylyltransferase (CDS1, YBR029C, P38221); Cardiolipin synthase (CRD1, YDL142C, Q07560); Lipase 5 (TGL5, YOR081C, Q12043); Lipase 4 (TGL4, YKR089C, P36165); Phosphatidylglycerophosphatase GEP4, mitochondrial (GEP4, YHR100C, P38812); Taz1p (N1NWI7); Cld1p (N1P9W4); Mitochondrial distribution and morphology protein 35 (MDM35, YKL053C-A, O60200); Mitochondrial distribution and morphology protein 10 (MDM10, YAL010C, P18409); Maintenance of mitochondrial morphology protein 1 (MMM1, YLL006W, P41800); Mitochondrial distribution and morphology protein 34 (MDM34, YGL219C, P53083); Phosphatidate cytidylyltransferase, mitochondrial (TAM41, YGR046W, P53230); Protein UPS1, mitochondrial (UPS1, YLR193C, Q05776); Lysophosphatidic acid:oleoyl-CoA acyltransferase 1 (LOA1, YPR139C, Q06508); Mitochondrial distribution and morphology protein 12 (MDM12, YOL009C, Q92328)

Metabolites
Coenzyme A; Glycerol 3-phosphate; Pyrophosphate; LPA(16:0/0:0); Cytidine triphosphate; Palmityl-CoA; Dihydroxyacetone phosphate; Cytidine monophosphate; NADPH; NADP; hexadec-2-enoyl-CoA; palmitoyl-CoA; hydron; water; phosphate; PA(16:0/16:1(9Z)); CL(10:0/15:1(9Z)/18:1(11Z)/25:1(9Z)); 1-MLCL(0:0/16:0/16:0/16:0); 2-MLCL(16:0/16:0/16:0/0:0); CDP-DG(10:0/15:1(9Z)); CDP-DG(18:1(11Z)/25:1(9Z)); PA(10:0/15:1(9Z)); PGP(16:0/16:0); PG(16:0/16:0); Glycerone phosphate

Pathway: Cardiolipin Biosynthesis CL(10:0/15:1(9Z)/18:1(11Z)/25:1(9Z)) (PW005104)